A KEGG organism pathway
Organism: Pestalotiopsis fici (Eukaryotes > Fungi > Ascomycetes > Sordariomycetes) (part 7 of 11)
Derived from the reference map by orthology, which does not show that the pathway is active here.

Further reactions:
(Glc)3 (GlcNAc)2 (Man)9 (PP-Dol)1 + Protein asparagine <=> Dolichyl diphosphate + (Glc)3 (GlcNAc)2 (Man)9 (Asn)1. Protein asparagine + G00008 <=> Dolichyl diphosphate + G00009 (R05976, EC 2.4.99.18). Catalysed by dolichyl-diphosphooligosaccharide---protein glycosyltransferase: PFICI_00866; dolichyl-diphosphooligosaccharide---protein glycosyltransferase subunit 1 (ribophorin I): PFICI_01112; dolichyl-diphosphooligosaccharide---protein glycosyltransferase subunit 2 (ribophorin II): PFICI_06966; dolichyl-diphosphooligosaccharide---protein glycosyltransferase subunit DAD1/OST2: PFICI_02070; dolichyl-diphosphooligosaccharide---protein glycosyltransferase subunit 3/6: PFICI_06428; dolichyl-diphosphooligosaccharide---protein glycosyltransferase subunit DDOST/WBP1: PFICI_02848.
ADP + Orthophosphate <=> ATP + H2O. ATP + H2O <=> ADP + Orthophosphate (R00086, EC 3.6.1.5). Catalysed by Golgi apyrase: PFICI_05697.
D-Ribose 5-phosphate + D-Glyceraldehyde 3-phosphate + L-Glutamine <=> Pyridoxal phosphate. D-Ribose 5-phosphate + D-Glyceraldehyde 3-phosphate + L-Glutamine <=> Pyridoxal phosphate + L-Glutamate + 3 H2O + Orthophosphate (R10089, EC 4.3.3.6). Catalysed by pyridoxal 5'-phosphate synthase pdxS subunit: PFICI_14591; pyridoxal 5'-phosphate synthase pdxT subunit: PFICI_14590.
2-Oxoadipate <=> Glutaryl-CoA. 2-Oxoadipate + CoA + NAD+ <=> Glutaryl-CoA + CO2 + NADH + H+ (R01933, EC 1.2.1.-). Catalysed by dihydrolipoyl dehydrogenase: PFICI_03506; 2-oxoglutarate dehydrogenase E2 component (dihydrolipoamide succinyltransferase): PFICI_03490.
3-Dehydroshikimate <=> 3,4-Dihydroxybenzoate. 3-Dehydroshikimate <=> 3,4-Dihydroxybenzoate + H2O (R01627, EC 4.2.1.118). Catalysed by 3-dehydroshikimate dehydratase: PFICI_14925, PFICI_15084.
Malonyl-[acyl-carrier protein] + Hexadecanoyl-[acp] <=> 3-Oxostearoyl-[acp]. Hexadecanoyl-[acp] + Malonyl-[acyl-carrier protein] <=> 3-Oxostearoyl-[acp] + Acyl-carrier protein + CO2 (R07762, EC 2.3.1.179, 2.3.1.199). Catalysed by 3-oxoacyl-[acyl-carrier-protein] synthase II: PFICI_08143; fatty acid elongase 3: PFICI_10902.
3-Oxostearoyl-[acp] <=> (3R)-3-Hydroxyoctadecanoyl-[acyl-carrier protein]. 3-Oxostearoyl-[acp] + NADPH + H+ <=> (3R)-3-Hydroxyoctadecanoyl-[acyl-carrier protein] + NADP+ (R07763, EC 1.1.1.100). Catalysed by 3-oxoacyl-[acyl-carrier protein] reductase: PFICI_02547, PFICI_06380, PFICI_07103, PFICI_14278, PFICI_15307.
Octanoic acid <=> [Lipoyl-carrier protein E2]-N6-octanoyl-L-lysine. ATP + Octanoic acid + Lipoyl-carrier protein E2 <=> [Lipoyl-carrier protein E2]-N6-octanoyl-L-lysine + AMP + Diphosphate (R12429, EC 6.3.1.20). Catalysed by lipoate---protein ligase: PFICI_09317.
Hexadecanoic acid <=> Palmitoyl-CoA. Palmitoyl-CoA + H2O <=> CoA + Hexadecanoic acid (R01274, EC 3.1.2.22). Catalysed by palmitoyl-protein thioesterase: PFICI_04380.
Palmitoyl-CoA + Retinol <=> CoA + Retinyl palmitate (R02367, EC 2.3.1.76). Catalysed by diacylglycerol O-acyltransferase 1: PFICI_11496.
Retinol <=> Retinal. Retinol + NAD+ <=> Retinal + NADH + H+ (R02124, EC 1.1.1.1). Catalysed by S-(hydroxymethyl)glutathione dehydrogenase / alcohol dehydrogenase: PFICI_07238; alcohol dehydrogenase, propanol-preferring: PFICI_01257, PFICI_02168, PFICI_02329, PFICI_03145, PFICI_04309, PFICI_04323, PFICI_05786, PFICI_06744, PFICI_10215, PFICI_13774.
Links Retinol and Retinyl ester. Acyl-CoA + Retinol <=> CoA + Retinyl ester (R02366, EC 2.3.1.76). Catalysed by diacylglycerol O-acyltransferase 1: PFICI_11496.
11-cis-Retinol <=> 11-cis-Retinyl palmitate. Palmitoyl-CoA + 11-cis-Retinol <=> CoA + 11-cis-Retinyl palmitate (R08381, EC 2.3.1.76). Catalysed by diacylglycerol O-acyltransferase 1: PFICI_11496.
CoA <=> Acyl-carrier protein. CoA + Apo-[acyl-carrier protein] <=> Adenosine 3',5'-bisphosphate + Acyl-carrier protein (R01625, EC 2.7.8.-). Catalysed by 4'-phosphopantetheinyl transferase: PFICI_09882.
Hexadecanoyl-[acp] <=> Palmitoyl-CoA. Hexadecanoyl-[acp] + CoA <=> Palmitoyl-CoA + Acyl-carrier protein (R10700, EC 2.3.1.86). Catalysed by fatty acid synthase subunit beta, fungi type: PFICI_02555, PFICI_04683, PFICI_09703.
Malonyl-CoA <=> Very-long-chain 3-oxoacyl-CoA. Very-long-chain acyl-CoA + Malonyl-CoA <=> Very-long-chain 3-oxoacyl-CoA + CO2 + CoA (R10825, EC 2.3.1.199). Catalysed by fatty acid elongase 3: PFICI_10902.
Acetoacetyl-CoA <=> Acetoacetate. Succinyl-CoA + Acetoacetate <=> Succinate + Acetoacetyl-CoA (R00410, EC 2.8.3.5). Catalysed by 3-oxoacid CoA-transferase: PFICI_03545, PFICI_12821.
Acetoacetyl-CoA <=> Acetoacetate. ATP + Acetoacetate + CoA <=> AMP + Diphosphate + Acetoacetyl-CoA (R01357, EC 6.2.1.16). Catalysed by acetoacetyl-CoA synthetase: PFICI_02401, PFICI_05876, PFICI_11017.
Acetoacetyl-CoA <=> (S)-3-Hydroxybutanoyl-CoA. (S)-3-Hydroxybutanoyl-CoA + NADP+ <=> Acetoacetyl-CoA + NADPH + H+ (R01976, EC 1.1.1.157). Catalysed by 3-hydroxybutyryl-CoA dehydrogenase: PFICI_09517.
Episterol <=> 5,7,24(28)-Ergostatrienol. Episterol + 2 Ferrocytochrome b5 + Oxygen + 2 H+ <=> 5,7,24(28)-Ergostatrienol + 2 Ferricytochrome b5 + 2 H2O (R07505). Catalysed by Delta7-sterol 5-desaturase: PFICI_03760, PFICI_10769.
24-Methylenecholesterol <=> 24-epi-Campesterol. 24-Methylenecholesterol + NADPH + H+ <=> 24-epi-Campesterol + NADP+ (R11096, EC 1.3.1.-). Catalysed by Delta24-sterol reductase: PFICI_14104.
Carnosine <=> beta-Alanyl-N(pi)-methyl-L-histidine. S-Adenosyl-L-methionine + Carnosine <=> S-Adenosyl-L-homocysteine + beta-Alanyl-N(pi)-methyl-L-histidine (R02144, EC 2.1.1.22). Catalysed by carnosine N-methyltransferase: PFICI_07777.
3-Oxopropanoate <=> beta-Alanine. beta-Alanine + 2-Oxoglutarate <=> 3-Oxopropanoate + L-Glutamate (R00908, EC 2.6.1.19). Catalysed by 4-aminobutyrate aminotransferase / (S)-3-amino-2-methylpropionate transaminase: PFICI_01725, PFICI_07709, PFICI_14676.
Methylmalonate <=> (R)-Methylmalonyl-CoA. Methylmalonate + CoA + ATP <=> (R)-Methylmalonyl-CoA + AMP + Diphosphate (R03383, EC 6.2.1.-). Catalysed by malonyl-CoA/methylmalonyl-CoA synthetase: PFICI_06234.
Propanoyl-CoA <=> 2-Methylacetoacetyl-CoA. Propanoyl-CoA + Acetyl-CoA <=> CoA + 2-Methylacetoacetyl-CoA (R00927, EC 2.3.1.16). Catalysed by acetyl-CoA acyltransferase 1: PFICI_09931, PFICI_10361, PFICI_12831.
Propanoyl-CoA <=> Enzyme N6-(S-propyldihydrolipoyl)lysine. Propanoyl-CoA + Enzyme N6-(dihydrolipoyl)lysine <=> CoA + Enzyme N6-(S-propyldihydrolipoyl)lysine (R10998, EC 2.3.1.168). Catalysed by 2-oxoisovalerate dehydrogenase E2 component (dihydrolipoyl transacylase): PFICI_00856.
L-Glutamate <=> L-Glutamine. L-Glutamine + H2O <=> L-Glutamate + Ammonia (R00256, EC 6.3.5.5). Catalysed by carbamoyl-phosphate synthase large subunit: PFICI_00551; carbamoyl-phosphate synthase small subunit: PFICI_05206; carbamoyl-phosphate synthase / aspartate carbamoyltransferase: PFICI_05144.
2-Oxoglutaramate <=> 2-Oxoglutarate. 2-Oxoglutaramate + H2O <=> 2-Oxoglutarate + Ammonia (R00269, EC 3.5.1.3). Catalysed by omega-amidase: PFICI_06364.
2-Oxoglutarate <=> L-Glutamate. 2 L-Glutamate + NAD+ <=> L-Glutamine + 2-Oxoglutarate + NADH + H+ (R00093, EC 1.4.1.14). Catalysed by glutamate synthase (NADH): PFICI_11366.
L-Glutamate <=> (S)-1-Pyrroline-5-carboxylate. (S)-1-Pyrroline-5-carboxylate + NAD+ + 2 H2O <=> L-Glutamate + NADH + H+ (R00707, EC 1.2.1.88). Catalysed by 1-pyrroline-5-carboxylate dehydrogenase: PFICI_00237, PFICI_09739, PFICI_11948.
2-Oxoglutarate <=> L-Glutamate. L-Glutamate + NAD+ + H2O <=> 2-Oxoglutarate + Ammonia + NADH + H+ (R00243, EC 1.4.1.2). Catalysed by glutamate dehydrogenase: PFICI_05599.
Glycine + 2-Oxoglutarate <=> Glyoxylate + L-Glutamate. Glycine + H2O + Oxygen <=> Glyoxylate + Ammonia + Hydrogen peroxide (R00366, EC 1.4.3.3). Catalysed by D-amino-acid oxidase: PFICI_02939, PFICI_03892, PFICI_04252, PFICI_06261, PFICI_08522, PFICI_08563, PFICI_09756, PFICI_11946.
Glyoxylate <=> (4R)-4-Hydroxy-2-oxoglutarate. (4R)-4-Hydroxy-2-oxoglutarate <=> Pyruvate + Glyoxylate (R00471, EC 4.1.3.16). Catalysed by 4-hydroxy-2-oxoglutarate aldolase: PFICI_02155, PFICI_06710, PFICI_10660, PFICI_11183, PFICI_13580, PFICI_14195.
(4R)-4-Hydroxy-2-oxoglutarate <=> L-erythro-4-Hydroxyglutamate. L-erythro-4-Hydroxyglutamate + 2-Oxoglutarate <=> (4R)-4-Hydroxy-2-oxoglutarate + L-Glutamate (R05052, EC 2.6.1.1). Catalysed by aspartate aminotransferase, cytoplasmic: PFICI_11932, PFICI_11952, PFICI_12893; aspartate aminotransferase, mitochondrial: PFICI_08398.
L-erythro-4-Hydroxyglutamate <=> L-1-Pyrroline-3-hydroxy-5-carboxylate. L-1-Pyrroline-3-hydroxy-5-carboxylate + NAD+ + 2 H2O <=> L-erythro-4-Hydroxyglutamate + NADH + H+ (R04444, EC 1.2.1.88). Catalysed by 1-pyrroline-5-carboxylate dehydrogenase: PFICI_00237, PFICI_09739, PFICI_11948.
L-erythro-4-Hydroxyglutamate <=> L-1-Pyrroline-3-hydroxy-5-carboxylate. L-1-Pyrroline-3-hydroxy-5-carboxylate + NADP+ + 2 H2O <=> L-erythro-4-Hydroxyglutamate + NADPH + H+ (R04445, EC 1.2.1.88). Catalysed by 1-pyrroline-5-carboxylate dehydrogenase: PFICI_00237, PFICI_09739, PFICI_11948.
L-erythro-4-Hydroxyglutamate <=> L-4-Hydroxyglutamate semialdehyde. L-erythro-4-Hydroxyglutamate + NADH + H+ <=> L-4-Hydroxyglutamate semialdehyde + NAD+ + H2O (R05051, EC 1.2.1.88). Catalysed by 1-pyrroline-5-carboxylate dehydrogenase: PFICI_00237, PFICI_09739, PFICI_11948.
L-Serine + Glyoxylate <=> Glycine + Hydroxypyruvate. L-Serine + Pyruvate <=> Hydroxypyruvate + L-Alanine (R00585, EC 2.6.1.51). Catalysed by alanine-glyoxylate transaminase / serine-glyoxylate transaminase / serine-pyruvate transaminase: PFICI_09412.
Pyridoxine <=> Pyridoxine phosphate. ATP + Pyridoxine <=> ADP + Pyridoxine phosphate (R01909, EC 2.7.1.35). Catalysed by pyridoxine kinase: PFICI_01767.
Glycine <=> L-Threonine. L-Threonine <=> Glycine + Acetaldehyde (R00751, EC 4.1.2.48). Catalysed by threonine aldolase: PFICI_01153.
alpha-Aminopropiononitrile <=> Alanine. alpha-Aminopropiononitrile + 2 H2O <=> Alanine + Ammonia (R03542, EC 3.5.5.1). Catalysed by nitrilase: PFICI_02756, PFICI_09266, PFICI_11864, PFICI_11917, PFICI_12363, PFICI_12386.
gamma-Amino-gamma-cyanobutanoate <=> Glutamate. gamma-Amino-gamma-cyanobutanoate + 2 H2O <=> Glutamate + Ammonia (R01887, EC 3.5.5.1). Catalysed by nitrilase: PFICI_02756, PFICI_09266, PFICI_11864, PFICI_11917, PFICI_12363, PFICI_12386.
Pyruvate <=> (S)-Lactate. (S)-Lactate + 2 Ferricytochrome c <=> Pyruvate + 2 Ferrocytochrome c + 2 H+ (R00196, EC 1.1.2.3). Catalysed by L-lactate dehydrogenase (cytochrome): PFICI_00653, PFICI_01784, PFICI_02343, PFICI_04507, PFICI_06705, PFICI_07646, PFICI_08579, PFICI_09605, PFICI_12199, PFICI_14764.
(S)-Lactate <=> Acetate. (S)-Lactate + Oxygen <=> Acetate + CO2 + H2O (R00319, EC 1.13.12.4). Catalysed by lactate 2-monooxygenase: PFICI_01208, PFICI_08828.
Acetate <=> Acetyl-CoA. Acetyl-CoA + H2O <=> CoA + Acetate (R00227, EC 3.1.2.1). Catalysed by acetyl-CoA hydrolase: PFICI_08653.
Acetate <=> Acetyl adenylate. ATP + Acetate <=> Diphosphate + Acetyl adenylate (R00316, EC 6.2.1.1). Catalysed by acetyl-CoA synthetase: PFICI_11212.
Acetyl adenylate <=> Acetyl-CoA. Acetyl adenylate + CoA <=> AMP + Acetyl-CoA (R00236, EC 6.2.1.1). Catalysed by acetyl-CoA synthetase: PFICI_11212.
Acetaldehyde <=> Acetate. Acetaldehyde + NAD+ + H2O <=> Acetate + NADH + H+ (R00710, EC 1.2.1.3). Catalysed by aldehyde dehydrogenase (NAD+): PFICI_01008, PFICI_01711, PFICI_01726, PFICI_02200, PFICI_02278, PFICI_03403, PFICI_04020, PFICI_05301, PFICI_12735, PFICI_13731, PFICI_15174.
(R)-Lactate <=> Methylglyoxal. (R)-Lactate <=> Methylglyoxal + H2O (R09796, EC 4.2.1.130). Catalysed by D-lactate dehydratase: PFICI_12001.
Pyruvate <=> (R)-Lactate. (R)-Lactate + 2 Ferricytochrome c <=> Pyruvate + 2 Ferrocytochrome c + 2 H+ (R00197, EC 1.1.2.4). Catalysed by D-lactate dehydrogenase (cytochrome): PFICI_02796, PFICI_06467, PFICI_12051, PFICI_13559.
Acetyl phosphate <=> Acetate. Acetyl phosphate + H2O <=> Acetate + Orthophosphate (R00317, EC 3.6.1.7). Catalysed by acylphosphatase: PFICI_00004.
Pyruvate <=> Acetyl-CoA. Pyruvate + CoA + NAD+ <=> Acetyl-CoA + CO2 + NADH + H+ (R00209, EC 1.2.1.104). Catalysed by pyruvate dehydrogenase E1 component subunit alpha: PFICI_11781; pyruvate dehydrogenase E1 component subunit beta: PFICI_06846; dihydrolipoyl dehydrogenase: PFICI_03506; pyruvate dehydrogenase E2 component (dihydrolipoyllysine-residue acetyltransferase): PFICI_05292.
Pyruvate <=> (R)-Lactate. (R)-Lactate + NAD+ <=> Pyruvate + NADH + H+ (R00704, EC 1.1.1.28). Catalysed by D-lactate dehydrogenase: PFICI_01085.
Pyruvate <=> L-Cysteine. L-Cysteine + H2O <=> Hydrogen sulfide + Pyruvate + Ammonia (R00782, EC 4.4.1.1, 4.4.1.13). Catalysed by cystathionine gamma-lyase: PFICI_01172; cysteine-S-conjugate beta-lyase: PFICI_05181.
L-Cystine <=> Thiocysteine. L-Cystine + H2O <=> Pyruvate + Ammonia + Thiocysteine (R02408, EC 4.4.1.1, 4.4.1.13). Catalysed by cystathionine gamma-lyase: PFICI_01172; cysteine-S-conjugate beta-lyase: PFICI_05181.
L-Cysteate <=> 3-Sulfopyruvate. L-Cysteate + 2-Oxoglutarate <=> 3-Sulfopyruvate + L-Glutamate (R02433, EC 2.6.1.1). Catalysed by aspartate aminotransferase, cytoplasmic: PFICI_11932, PFICI_11952, PFICI_12893; aspartate aminotransferase, mitochondrial: PFICI_08398.
Pyruvate <=> Mercaptopyruvate. Mercaptopyruvate + Thioredoxin <=> Hydrogen sulfide + Pyruvate + Thioredoxin disulfide (R03105, EC 2.8.1.2). Catalysed by thiosulfate/3-mercaptopyruvate sulfurtransferase: PFICI_06824.
3-Sulfinylpyruvate <=> 3-Sulfino-L-alanine. 3-Sulfino-L-alanine + 2-Oxoglutarate <=> 3-Sulfinylpyruvate + L-Glutamate (R02619, EC 2.6.1.1). Catalysed by aspartate aminotransferase, cytoplasmic: PFICI_11932, PFICI_11952, PFICI_12893; aspartate aminotransferase, mitochondrial: PFICI_08398.
3-Sulfino-L-alanine <=> L-Cysteine. L-Cysteine + Oxygen <=> 3-Sulfino-L-alanine (R00893, EC 1.13.11.20). Catalysed by cysteine dioxygenase: PFICI_04865, PFICI_05100.
L-Cysteine + [Enzyme]-cysteine <=> [Enzyme]-S-sulfanylcysteine. [Enzyme]-cysteine + L-Cysteine <=> [Enzyme]-S-sulfanylcysteine + L-Alanine (R07460, EC 2.8.1.7). Catalysed by cysteine desulfurase: PFICI_07113.
3-Sulfino-L-alanine <=> Hypotaurine. 3-Sulfino-L-alanine <=> Hypotaurine + CO2 (R02466, EC 4.1.1.15). Catalysed by glutamate decarboxylase: PFICI_00143, PFICI_09106, PFICI_12399.
Taurine <=> L-Cysteate. L-Cysteate <=> Taurine + CO2 (R01682, EC 4.1.1.15). Catalysed by glutamate decarboxylase: PFICI_00143, PFICI_09106, PFICI_12399.
Hypotaurine <=> Taurine. Hypotaurine + NADPH + H+ + Oxygen <=> Taurine + NADP+ + H2O (R12959, EC 1.8.1.-). Catalysed by dimethylaniline monooxygenase (N-oxide forming) / hypotaurine monooxygenase: PFICI_03704, PFICI_10046, PFICI_11648, PFICI_14318.
Pyruvate <=> (R)-Lactate. Pyruvate + (R)-2-Hydroxyglutarate <=> (R)-Lactate + 2-Oxoglutarate (R11593, EC 1.1.99.40). Catalysed by (R)-2-hydroxyglutarate---pyruvate transhydrogenase: PFICI_11909.
Mercaptopyruvate <=> L-Cysteine. L-Cysteine + 2-Oxoglutarate <=> Mercaptopyruvate + Glutamate (R00896, EC 2.6.1.1). Catalysed by aspartate aminotransferase, cytoplasmic: PFICI_11932, PFICI_11952, PFICI_12893; aspartate aminotransferase, mitochondrial: PFICI_08398.
Phosphoenolpyruvate <=> Pyruvate. Nucleoside triphosphate + Pyruvate <=> NDP + Phosphoenolpyruvate (R02320, EC 2.7.1.40). Catalysed by pyruvate kinase: PFICI_15139.
Oxaloacetate <=> L-Aspartate. L-Aspartate + H2O + Oxygen <=> Oxaloacetate + Ammonia + Hydrogen peroxide (R00357, EC 1.4.3.2). Catalysed by L-amino-acid oxidase: PFICI_00965, PFICI_07966.
Glyoxylate <=> Glycolate. Glycolate + NAD+ <=> Glyoxylate + NADH + H+ (R00717, EC 1.1.1.26). Catalysed by glyoxylate reductase: PFICI_00109, PFICI_06556, PFICI_15380.
2-Oxoglutarate <=> Succinyl-CoA. 2-Oxoglutarate + CoA + NAD+ <=> Succinyl-CoA + CO2 + NADH + H+ (R08549, EC 1.2.1.105). Catalysed by 2-oxoglutarate dehydrogenase E1 component: PFICI_07322; dihydrolipoyl dehydrogenase: PFICI_03506; 2-oxoglutarate dehydrogenase E2 component (dihydrolipoamide succinyltransferase): PFICI_03490.
trans,trans-Farnesyl diphosphate <=> Squalene. 2 trans,trans-Farnesyl diphosphate + NADPH + H+ <=> Squalene + 2 Diphosphate + NADP+ (R06223, EC 2.5.1.21). Catalysed by farnesyl-diphosphate farnesyltransferase: PFICI_06798.
Lanosterol <=> 4,4-Dimethyl-5alpha-cholesta-8,14,24-trien-3beta-ol. Lanosterol + 6 Reduced ferredoxin + 6 H+ + 3 Oxygen <=> 4,4-Dimethyl-5alpha-cholesta-8,14,24-trien-3beta-ol + Formate + 6 Oxidized ferredoxin + 4 H2O (R12323, EC 1.14.15.36). Catalysed by sterol 14alpha-demethylase: PFICI_01425, PFICI_03589.
Zymosterol <=> 5alpha-Cholesta-7,24-dien-3beta-ol (R04804, EC 5.3.3.5). Catalysed by cholestenol Delta-isomerase: PFICI_07996.
Desmosterol <=> Cholesterol. Cholesterol + NADP+ <=> Desmosterol + H+ + NADPH (R01457, EC 1.3.1.72). Catalysed by Delta24-sterol reductase: PFICI_14104.
7-Dehydrodesmosterol <=> 7-Dehydrocholesterol. 7-Dehydrodesmosterol + NADPH + H+ <=> 7-Dehydrocholesterol + NADP+ (R07507, EC 1.3.1.72). Catalysed by Delta24-sterol reductase: PFICI_14104.
5'-Methylthioadenosine <=> 5'-S-Methyl-5'-thioinosine. 5'-Methylthioadenosine + H2O <=> 5'-S-Methyl-5'-thioinosine + Ammonia (R09660, EC 3.5.4.31). Catalysed by 5-methylthioadenosine/S-adenosylhomocysteine deaminase: PFICI_02002.
Succinate semialdehyde <=> 2,4-Dihydroxyhept-2-enedioate. Succinate semialdehyde + Pyruvate <=> 2,4-Dihydroxyhept-2-enedioate (R01647, EC 4.1.2.52). Catalysed by 4-hydroxy-2-oxoheptanedioate aldolase: PFICI_01188, PFICI_02344, PFICI_11567, PFICI_12191.
Lathosterol <=> 5alpha-Cholesta-7,24-dien-3beta-ol. Lathosterol + NADP+ <=> 5alpha-Cholesta-7,24-dien-3beta-ol + NADPH + H+ (R05703, EC 1.3.1.72). Catalysed by Delta24-sterol reductase: PFICI_14104.
2-Methylpropanoyl-CoA <=> 2-Methylprop-2-enoyl-CoA. 2-Methylpropanoyl-CoA + Acceptor <=> 2-Methylprop-2-enoyl-CoA + Reduced acceptor (R02661, EC 1.3.8.5, 1.3.8.7). Catalysed by acyl-CoA dehydrogenase: PFICI_07413, PFICI_12936, PFICI_13730; short-chain 2-methylacyl-CoA dehydrogenase: PFICI_04716.
2-Methylprop-2-enoyl-CoA <=> (S)-3-Hydroxyisobutyryl-CoA. 2-Methylprop-2-enoyl-CoA + H2O <=> (S)-3-Hydroxyisobutyryl-CoA (R04224, EC 4.2.1.17). Catalysed by enoyl-CoA hydratase: PFICI_00330, PFICI_05350.
(S)-3-Hydroxyisobutyryl-CoA <=> (S)-3-Hydroxyisobutyrate. (S)-3-Hydroxyisobutyryl-CoA + H2O <=> CoA + (S)-3-Hydroxyisobutyrate (R05064, EC 3.1.2.4). Catalysed by 3-hydroxyisobutyryl-CoA hydrolase: PFICI_07805.
(S)-3-Hydroxyisobutyrate <=> (S)-Methylmalonate semialdehyde. (S)-3-Hydroxyisobutyrate + NAD+ <=> (S)-Methylmalonate semialdehyde + NADH + H+ (R05066, EC 1.1.1.31). Catalysed by 3-hydroxyisobutyrate dehydrogenase: PFICI_02688; 3-hydroxyisobutyrate/3-hydroxypropionate dehydrogenase: PFICI_05450, PFICI_07605, PFICI_07606.
(S)-Methylmalonate semialdehyde <=> Propanoyl-CoA. (S)-Methylmalonate semialdehyde + CoA + NAD+ <=> Propanoyl-CoA + CO2 + NADH + H+ (R00935, EC 1.2.1.27). Catalysed by malonate-semialdehyde dehydrogenase (acetylating) / methylmalonate-semialdehyde dehydrogenase: PFICI_00596, PFICI_01734, PFICI_02399.
(S)-Methylmalonate semialdehyde <=> Methylmalonate. (S)-Methylmalonate semialdehyde + NAD+ + H2O <=> Methylmalonate + NADH + H+ (R03869, EC 1.2.1.3). Catalysed by aldehyde dehydrogenase (NAD+): PFICI_01008, PFICI_01711, PFICI_01726, PFICI_02200, PFICI_02278, PFICI_03403, PFICI_04020, PFICI_05301, PFICI_12735, PFICI_13731, PFICI_15174.
(S)-Methylmalonate semialdehyde <=> L-3-Aminoisobutanoate. L-3-Aminoisobutanoate + 2-Oxoglutarate <=> (S)-Methylmalonate semialdehyde + L-Glutamate (R04188, EC 2.6.1.22). Catalysed by 4-aminobutyrate aminotransferase / (S)-3-amino-2-methylpropionate transaminase: PFICI_01725, PFICI_07709, PFICI_14676.
2-Methylpropanoyl-CoA <=> [Dihydrolipoyllysine-residue (2-methylpropanoyl)transferase] S-(2-methylpropanoyl)dihydrolipoyllysine. 2-Methylpropanoyl-CoA + Enzyme N6-(dihydrolipoyl)lysine <=> CoA + [Dihydrolipoyllysine-residue (2-methylpropanoyl)transferase] S-(2-methylpropanoyl)dihydrolipoyllysine (R02662, EC 2.3.1.168). Catalysed by 2-oxoisovalerate dehydrogenase E2 component (dihydrolipoyl transacylase): PFICI_00856.
(9Z,12Z,15Z)-Octadecatrienoic acid <=> Phosphatidylcholine. Phosphatidylcholine + H2O <=> 1-Acyl-sn-glycero-3-phosphocholine + (9Z,12Z,15Z)-Octadecatrienoic acid (R07859, EC 3.1.1.4). Catalysed by TAG lipase / steryl ester hydrolase / phospholipase A2 / LPA acyltransferase: PFICI_15151; cytosolic phospholipase A2: PFICI_04969.
Phosphatidylcholine <=> Phosphatidate. Phosphatidylcholine + H2O <=> Phosphatidate + Choline (R01310, EC 3.1.4.4). Catalysed by phospholipase D1/2: PFICI_04837, PFICI_06330, PFICI_14574.
Phenylpyruvate <=> 2-Hydroxyphenylacetate. Phenylpyruvate + Oxygen <=> 2-Hydroxyphenylacetate + CO2 (R01372, EC 1.13.11.27). Catalysed by 4-hydroxyphenylpyruvate dioxygenase: PFICI_11393.
D-Phenylalanine <=> N-Acetyl-D-phenylalanine. Acetyl-CoA + D-Phenylalanine <=> CoA + N-Acetyl-D-phenylalanine (R03903, EC 2.3.1.36). Catalysed by D-amino-acid N-acetyltransferase: PFICI_03353.
L-Phenylalanine <=> Phenylpyruvate. L-Phenylalanine + H2O + Oxygen <=> Phenylpyruvate + Ammonia + Hydrogen peroxide (R00689, EC 1.4.3.2). Catalysed by L-amino-acid oxidase: PFICI_00965, PFICI_07966.
2-Phenylacetamide <=> Phenylacetic acid. 2-Phenylacetamide + H2O <=> Phenylacetic acid + Ammonia (R02540, EC 3.5.1.4). Catalysed by amidase: PFICI_00103, PFICI_02730, PFICI_03294, PFICI_03613, PFICI_03621, PFICI_06506, PFICI_06646, PFICI_08117, PFICI_08562, PFICI_09532, PFICI_09576, PFICI_10119, PFICI_10559, PFICI_10800, PFICI_11522, PFICI_12020, PFICI_12427, PFICI_12836, PFICI_13071, PFICI_13072, PFICI_14788.
2,5-Dihydroxybenzoate <=> Maleylpyruvate. 2,5-Dihydroxybenzoate + Oxygen <=> Maleylpyruvate (R02656, EC 1.13.11.4). Catalysed by gentisate 1,2-dioxygenase: PFICI_02124, PFICI_05088.
3-Fumarylpyruvate <=> Fumarate + Pyruvate. 3-Fumarylpyruvate + H2O <=> Fumarate + Pyruvate (R01085, EC 3.7.1.5). Catalysed by acylpyruvate hydrolase: PFICI_01396.
Phenylacetic acid <=> 2-Hydroxyphenylacetate. Phenylacetic acid + [Reduced NADPH---hemoprotein reductase] + Oxygen <=> 2-Hydroxyphenylacetate + [Oxidized NADPH---hemoprotein reductase] + H2O (R05487, EC 1.14.14.54). Catalysed by phenylacetate 2-hydroxylase: PFICI_13076, PFICI_15387.
L-Phenylalanine <=> 2-Phenylacetamide. L-Phenylalanine + Oxygen <=> 2-Phenylacetamide + CO2 (R00698, EC 1.11.1.21). Catalysed by catalase-peroxidase: PFICI_12497.
L-Phenylalanine <=> Phenethylamine. L-Phenylalanine <=> Phenethylamine + CO2 (R00699, EC 4.1.1.28). Catalysed by aromatic-L-amino-acid/L-tryptophan decarboxylase: PFICI_12923.
L-Tyrosine + 3,4-Dihydroxy-L-phenylalanine <=> Dopaquinone. 3,4-Dihydroxy-L-phenylalanine + L-Tyrosine + Oxygen <=> Dopaquinone + 3,4-Dihydroxy-L-phenylalanine + H2O (R02078, EC 1.14.18.1). Catalysed by tyrosinase: PFICI_00306, PFICI_00735, PFICI_00910, PFICI_01304, PFICI_01382, PFICI_01616, PFICI_01627, PFICI_01793, PFICI_02433, PFICI_02434, PFICI_02467, PFICI_02608, PFICI_03069, PFICI_03179, PFICI_03197, PFICI_03209, PFICI_03416, PFICI_03705, PFICI_03761, PFICI_03798, PFICI_04036, PFICI_04774, PFICI_05651, PFICI_05780, PFICI_06059, PFICI_06134, PFICI_06895, PFICI_07585, PFICI_08399, PFICI_09482, PFICI_09806, PFICI_09835, PFICI_10646, PFICI_10811, PFICI_11301, PFICI_11659, PFICI_11715, PFICI_12414, PFICI_12415, PFICI_12515, PFICI_12711, PFICI_13172, PFICI_14066, PFICI_14194, PFICI_14411, PFICI_14680, PFICI_14681, PFICI_14867, PFICI_14984.
Mandelonitrile <=> Prunasin. Prunasin + H2O <=> Mandelonitrile + D-Glucose (R02558, EC 3.2.1.21). Catalysed by beta-glucosidase: PFICI_14520; beta-glucosidase: PFICI_00082, PFICI_00752, PFICI_00779, PFICI_02681, PFICI_03070, PFICI_03341, PFICI_03389, PFICI_03859, PFICI_03909, PFICI_04990, PFICI_05308, PFICI_05977, PFICI_06367, PFICI_06434, PFICI_08199, PFICI_08867, PFICI_09134, PFICI_09155, PFICI_09245, PFICI_09762, PFICI_09798, PFICI_10182, PFICI_10536, PFICI_10980, PFICI_12677, PFICI_13098, PFICI_13861, PFICI_14249, PFICI_14292, PFICI_14326, PFICI_14492, PFICI_14512, PFICI_15207, PFICI_15295, PFICI_15300.
Prunasin <=> Amygdalin. Prunasin + D-Glucose <=> Amygdalin + H2O (R02985, EC 3.2.1.21). Catalysed by beta-glucosidase: PFICI_14520; beta-glucosidase: PFICI_00082, PFICI_00752, PFICI_00779, PFICI_02681, PFICI_03070, PFICI_03341, PFICI_03389, PFICI_03859, PFICI_03909, PFICI_04990, PFICI_05308, PFICI_05977, PFICI_06367, PFICI_06434, PFICI_08199, PFICI_08867, PFICI_09134, PFICI_09155, PFICI_09245, PFICI_09762, PFICI_09798, PFICI_10182, PFICI_10536, PFICI_10980, PFICI_12677, PFICI_13098, PFICI_13861, PFICI_14249, PFICI_14292, PFICI_14326, PFICI_14492, PFICI_14512, PFICI_15207, PFICI_15295, PFICI_15300.
Caffeate <=> Caffeoyl-CoA. ATP + Caffeate + CoA <=> AMP + Diphosphate + Caffeoyl-CoA (R01943, EC 6.2.1.12). Catalysed by 4-coumarate--CoA ligase: PFICI_00196, PFICI_02452, PFICI_07226, PFICI_07715, PFICI_11670, PFICI_13733.
Quercetin <=> Isoquercitrin. Isoquercitrin + H2O <=> Quercetin + beta-D-Glucose (R13065, EC 3.2.1.21). Catalysed by beta-glucosidase: PFICI_00082, PFICI_00752, PFICI_00779, PFICI_02681, PFICI_03070, PFICI_03341, PFICI_03389, PFICI_03859, PFICI_03909, PFICI_04990, PFICI_05308, PFICI_05977, PFICI_06367, PFICI_06434, PFICI_08199, PFICI_08867, PFICI_09134, PFICI_09155, PFICI_09245, PFICI_09762, PFICI_09798, PFICI_10182, PFICI_10536, PFICI_10980, PFICI_12677, PFICI_13098, PFICI_13861, PFICI_14249, PFICI_14292, PFICI_14326, PFICI_14492, PFICI_14512, PFICI_15207, PFICI_15295, PFICI_15300.
Ferulate <=> Feruloyl-CoA. ATP + Ferulate + CoA <=> AMP + Diphosphate + Feruloyl-CoA (R02194, EC 6.2.1.12). Catalysed by 4-coumarate--CoA ligase: PFICI_00196, PFICI_02452, PFICI_07226, PFICI_07715, PFICI_11670, PFICI_13733.
Sinapate <=> Sinapoyl-CoA. ATP + Sinapate + CoA <=> AMP + Diphosphate + Sinapoyl-CoA (R02221, EC 6.2.1.12). Catalysed by 4-coumarate--CoA ligase: PFICI_00196, PFICI_02452, PFICI_07226, PFICI_07715, PFICI_11670, PFICI_13733.
5-Hydroxyferulic acid <=> 5-Hydroxyferuloyl-CoA. 5-Hydroxyferulic acid + CoA + ATP <=> 5-Hydroxyferuloyl-CoA + AMP + Diphosphate (R06583, EC 6.2.1.12). Catalysed by 4-coumarate--CoA ligase: PFICI_00196, PFICI_02452, PFICI_07226, PFICI_07715, PFICI_11670, PFICI_13733.
4-Coumaryl alcohol <=> p-Hydroxyphenyl lignin (R04007, EC 1.11.1.21). Catalysed by catalase-peroxidase: PFICI_12497.
Coniferyl alcohol <=> Guaiacyl lignin (R02596, EC 1.11.1.21). Catalysed by catalase-peroxidase: PFICI_12497.
Sinapyl alcohol <=> Syringyl lignin (R03919, EC 1.11.1.21). Catalysed by catalase-peroxidase: PFICI_12497.
cis-Aconitate <=> Itaconate. cis-Aconitate <=> Itaconate + CO2 (R02243, EC 4.1.1.6). Catalysed by aconitate decarboxylase: PFICI_09702.
Dihydrodemethylsterigmatocystin <=> Dihydrosterigmatocystin. S-Adenosyl-L-methionine + Dihydrodemethylsterigmatocystin <=> S-Adenosyl-L-homocysteine + Dihydrosterigmatocystin (R10403, EC 2.1.1.109). Catalysed by demethylsterigmatocystin 6-O-methyltransferase: PFICI_09442.
D-Ribulose 5-phosphate <=> D-Ribulose. ATP + D-Ribulose <=> ADP + D-Ribulose 5-phosphate (R01526, EC 2.7.1.47). Catalysed by D-ribulokinase: PFICI_11416.
GMP <=> GDP. GDP + H2O <=> GMP + Orthophosphate (R00328, EC 3.6.1.5). Catalysed by Golgi apyrase: PFICI_05697.
GDP <=> GTP. GTP + H2O <=> GDP + Orthophosphate (R00335, EC 3.6.1.5). Catalysed by Golgi apyrase: PFICI_05697.
Guanosine 3'-diphosphate 5'-triphosphate <=> Guanosine 3',5'-bis(diphosphate). Guanosine 3'-diphosphate 5'-triphosphate + H2O <=> Guanosine 3',5'-bis(diphosphate) + Orthophosphate (R03409, EC 3.6.1.11). Catalysed by exopolyphosphatase: PFICI_05069, PFICI_10957.
GDP <=> GTP. GTP + Pyruvate <=> GDP + Phosphoenolpyruvate (R00430, EC 2.7.1.40). Catalysed by pyruvate kinase: PFICI_15139.
GTP <=> 3',5'-Cyclic GMP. GTP <=> 3',5'-Cyclic GMP + Diphosphate (R00434, EC 4.6.1.1). Catalysed by adenylate cyclase: PFICI_00923.
Xanthosine 5'-phosphate <=> Xanthosine. Xanthosine 5'-phosphate + H2O <=> Xanthosine + Orthophosphate (R02719, EC 3.1.3.5). Catalysed by 5'/3'-nucleotidase: PFICI_00686.
1,7-Dimethylxanthine <=> 1,7-Dimethyluric acid. 1,7-Dimethylxanthine + Oxygen + H2O <=> 1,7-Dimethyluric acid + Hydrogen peroxide (R07977, EC 1.17.3.2). Catalysed by xanthine dehydrogenase/oxidase: PFICI_08825.
dGTP <=> dGMP. dGTP + H2O <=> dGMP + Diphosphate (R01855, EC 3.6.1.-). Catalysed by XTP/dITP diphosphohydrolase: PFICI_10300, PFICI_12095.

This pathway is Metabolic pathways - Pestalotiopsis fici.
KEGG pathway pfy01100
